Propanoate metabolism in Legionella pneumophila 2300/99 Alcoy
Subsystem of 423212.4 (emmamglass/PATHGENN), a genome-scale metabolic model of Legionella pneumophila 2300/99 Alcoy. It holds 9 reactions and 10 genes.
The model file names no subsystems; reactions are grouped by the subsystem or pathway that their identifiers have in BiGG, VMH, KEGG or MetaCyc, so a group may be only a fragment of its pathway.
The model names genes by KEGG entries, such as lok:Loa_02491. These are probably homologs, not this organism's own genes.

- Propionate + ATP → Propionyladenylate + PPi in the cytosol. ATP:propanoate adenyltransferase (EC 6.2.1.1, 6.2.1.17), encoded by lok:Loa_02491 or lpc:LPC_0147.
- CoA + Propionyladenylate ⇌ AMP + H+ + Propionyl-CoA in the cytosol. Propionyladenylate:Coa Propionyltransferase (EC 6.2.1.1, 6.2.1.17), encoded by lok:Loa_02491 or lpc:LPC_0147.
- H2O + Oxaloacetate + Propionyl-CoA → 2-Methylcitrate + CoA + H+ in the cytosol. Propanoyl-Coa:Oxaloacetate C-Propanoyltransferase (EC 2.3.3.5, 4.1.3.31), encoded by lpc:LPC_0951.
- 2-Methylcitrate ⇌ cis-2-Methylaconitate + H2O in the cytosol. 2-Hydroxybutane-1,2,3-tricarboxylate hydro-lyase (EC 4.2.1.79), encoded by lpc:LPC_0950.
- Propionate + ATP + CoA ⇌ ADP + Phosphate + Propionyl-CoA in the cytosol. Propanoate:CoA ligase (ADP-forming) (EC 6.2.1.13), encoded by ffo:FFONT_0734.
- Phosphate + Propionyl-CoA ⇌ Propionyl phosphate + CoA in the cytosol. PTAALT-RXN (EC 2.3.1.-, 2.3.1.222, 2.3.1.8), encoded by lpa:lpa_03255.
- ATP + Propionate ⇌ ADP + Propionyl phosphate in the cytosol. ATP:propanoate phosphotransferase (EC 2.7.2.1, 2.7.2.15), encoded by achr:C2U31_11105 or lpa:lpa_03257.
- Methylisocitrate ⇌ Pyruvate + Succinate in the cytosol. (2S,3R)-3-Hydroxybutane-1,2,3-tricarboxylate pyruvate-lyase (EC 4.1.3.30), encoded by lpc:LPC_0057.
- 1-Aminocyclopropane-1-carboxylate + H2O ⇌ NH3 + 2-Oxobutyrate in the cytosol. 1-Aminocyclopropane-1-Carboxylate Deaminase (EC 3.5.99.7, 4.1.99.4-), encoded by lpc:LPC_0783.